Fatty acid biosynthesis in Methylomonas koyamae
Subsystem of mko_add_from_modelseed (xinlia/BuildGEM), a genome-scale metabolic model of Methylomonas koyamae. It holds 36 reactions.
The model file names no subsystems; reactions are grouped by the subsystem or pathway that their identifiers have in BiGG, VMH, KEGG or MetaCyc, so a group may be only a fragment of its pathway.

reaction | equation | compartment | EC | gene rule | PMID
(3R)-3-Hydroxypalmitoyl-[acyl-carrier-protein]:NADP+ oxidoreductase | R-3-hydroxypalmitoyl-acyl-carrierprotein- + NADP + 2 H+ <=> NADPH + 3-oxohexadecanoyl-acp | cytosol | 1.1.1.100, 2.3.1.85, 2.3.1.86 | - | -
(3R)-3-Hydroxytetradecanoyl-[acyl-carrier-protein]:NADP+ oxidoreductase | HMA + NADP <=> NADPH + 3-oxotetradecanoyl-acp | cytosol | 1.1.1.100, 2.3.1.85, 2.3.1.86 | - | -
(3R)-3-Hydroxydodecanoyl-[acyl-carrier-protein]:NADP+ oxidoreductase | D-3-Hydroxydodecanoyl-[acp] + NADP <=> NADPH + 3-oxododecanoyl-acp | cytosol | 1.1.1.100, 2.3.1.85, 2.3.1.86 | - | -
(3R)-3-Hydroxydecanoyl-[acyl-carrier-protein]:NADP+ oxidoreductase | (R)-3-Hydroxydecanoyl-[acyl-carrier protein] + NADP <=> NADPH + H+ + 3-oxodecanoyl-acp | cytosol | 1.1.1.100, 2.3.1.85, 2.3.1.86 | - | -
(3R)-3-Hydroxyoctanoyl-[acyl-carrier-protein]:NADP+ oxidoreductase | (R)-3-Hydroxyoctanoyl-[acyl-carrier protein] + NADP <=> NADPH + H+ + 3-oxooctanoyl-acp | cytosol | 1.1.1.100, 2.3.1.85, 2.3.1.86 | - | -
(3R)-3-Hydroxyhexanoyl-[acyl-carrier-protein]:NADP+ oxidoreductase | D-3-Hydroxyhexanoyl-[acp] + NADP <=> NADPH + 3-Oxohexanoyl-[acp] | cytosol | 1.1.1.100, 2.3.1.85, 2.3.1.86 | - | -
(3R)-3-Hydroxybutanoyl-[acyl-carrier-protein] hydro-lyase | (R)-3-Hydroxybutanoyl-[acyl-carrier protein] <=> But-2-enoyl-[acyl-carrier protein] + H2O | cytosol | 4.2.1.58 | - | -
Butyryl-[acyl-carrier protein]:malonyl-CoA C-acyltransferase(decarboxylating, oxoacyl- and enoyl-reducing) | NAD + Butyryl-ACP <=> NADH + 2 H+ + But-2-enoyl-[acyl-carrier protein] | cytosol | 1.3.1.9, 2.3.1.86 | - | -
(3R)-3-Hydroxybutanoyl-[acyl-carrier protein]:NADP+ oxidoreductase | NADP + (R)-3-Hydroxybutanoyl-[acyl-carrier protein] <=> Acetoacetyl-ACP + NADPH | cytosol | 1.1.1.100, 2.3.1.85, 2.3.1.86 | - | -
Acetyl-CoA:carbon-dioxide ligase (ADP-forming) | ATP + Acetyl-CoA + H2CO3 <=> ADP + Phosphate + H+ + Malonyl-CoA | cytosol | 6.4.1.2 | - | -
Malonyl-CoA:[acyl-carrier-protein] S-malonyltransferase | Malonyl-CoA + H+ + ACP => CoA + Malonyl-acyl-carrierprotein- | cytosol | 2.3.1.39, 2.3.1.85, 2.3.1.86 | - | -
3oxoacyl-acp synthase (c18:0) | hexadecanoyl-acp + Malonyl-acyl-carrierprotein- + H+ => ACP + 3-Oxostearoyl-[acp] + CO2 | cytosol | 2.3.1.-, 2.3.1.179, 2.3.1.41 | - | -
3oxoacyl-acp reductase (c18:0) | NADPH + H+ + 3-Oxostearoyl-[acp] <=> NADP + 3-Hydroxystearoyl-[acp] | cytosol | 1.1.1.100 | - | -
3hydroxyacyl-acp dehydratase (c18:0) | 3-Hydroxystearoyl-[acp] <=> (2E)-Octadecenoyl-[acp] + H2O | cytosol | 4.2.1.- | - | -
Tetradecanoyl-[acyl-carrier protein]:malonyl-[acyl-carrier-protein] C-acyltransferase (decarboxylating) | Myristoyl-ACP + Malonyl-acyl-carrierprotein- => 3-oxohexadecanoyl-acp + CO2 + ACP | cytosol | 2.3.1.179, 2.3.1.180, 2.3.1.41 | - | -
dodecanoyl-[acyl-carrier-protein]:malonyl-[acyl-carrier-protein] C-acyltransferase (decarboxylating) | Dodecanoyl-ACP + Malonyl-acyl-carrierprotein- => 3-oxotetradecanoyl-acp + CO2 + ACP | cytosol | 2.3.1.179, 2.3.1.180, 2.3.1.41 | - | -
Decanoyl-[acyl-carrier protein]:malonyl-[acyl-carrier-protein] C-acyltransferase (decarboxylating) | Decanoyl-ACP + Malonyl-acyl-carrierprotein- => 3-oxododecanoyl-acp + CO2 + ACP | cytosol | 2.3.1.179, 2.3.1.180, 2.3.1.41 | - | -
Octanoyl-[acyl-carrier protein]:malonyl-[acyl-carrier-protein] C-acyltransferase (decarboxylating) | Octanoyl-ACP + Malonyl-acyl-carrierprotein- => 3-oxodecanoyl-acp + CO2 + ACP | cytosol | 2.3.1.179, 2.3.1.180, 2.3.1.41 | - | -
hexanoyl-[acyl-carrier protein]:malonyl-[acyl-carrier-protein] C-acyltransferase (decarboxylating) | Hexanoyl-ACP + H+ + Malonyl-acyl-carrierprotein- => 3-oxooctanoyl-acp + CO2 + ACP | cytosol | 2.3.1.179, 2.3.1.180, 2.3.1.41 | - | -
butyryl-[acyl-carrier protein]:malonyl-[acyl-carrier-protein] C-acyltransferase (decarboxylating) | Butyryl-ACP + Malonyl-acyl-carrierprotein- => 3-Oxohexanoyl-[acp] + CO2 + ACP | cytosol | 2.3.1.179, 2.3.1.180, 2.3.1.41 | - | -
Acyl-[acyl-carrier-protein]:malonyl-[acyl-carrier-protein] C-acyltransferase (decarboxylating) | Acetyl-ACP + Malonyl-acyl-carrierprotein- => CO2 + Acetoacetyl-ACP + ACP | cytosol | 2.3.1.179, 2.3.1.180, 2.3.1.41 | - | -
FabH | Acetyl-CoA + Malonyl-acyl-carrierprotein- => CoA + CO2 + Acetoacetyl-ACP | cytosol | 2.3.1.180 | - | -
Hexanoyl-[acyl-carrier protein]:malonyl-CoA C-acyltransferase(decarboxylating, oxoacyl- and enoyl-reducing) | NAD + Hexanoyl-ACP <=> (2E)-Hexenoyl-[acp] + NADH + H+ | cytosol | 1.3.1.9, 2.3.1.86 | - | -
(3R)-3-Hydroxybutanoyl-[acyl-carrier-protein] hydro-lyase | D-3-Hydroxyhexanoyl-[acp] <=> H2O + (2E)-Hexenoyl-[acp] | cytosol | 2.3.1.85, 2.3.1.86, 4.2.1.58 | - | -
Octanoyl-[acyl-carrier protein]:malonyl-CoA C-acyltransferase(decarboxylating, oxoacyl- and enoyl-reducing) | NAD + Octanoyl-ACP <=> (2E)-Octenoyl-[acp] + NADH + H+ | cytosol | 1.3.1.9, 2.3.1.86 | - | -
(3R)-3-Hydroxybutanoyl-[acyl-carrier-protein] hydro-lyase | (R)-3-Hydroxyoctanoyl-[acyl-carrier protein] <=> H2O + (2E)-Octenoyl-[acp] | cytosol | 2.3.1.85, 2.3.1.86, 4.2.1.58 | - | -
Decanoyl-[acyl-carrier protein]:malonyl-CoA C-acyltransferase(decarboxylating, oxoacyl- and enoyl-reducing) | NAD + Decanoyl-ACP <=> (2E)-Decenoyl-[acp] + NADH + 2 H+ | cytosol | 1.3.1.9, 2.3.1.86 | - | -
(3R)-3-Hydroxybutanoyl-[acyl-carrier-protein] hydro-lyase | (R)-3-Hydroxydecanoyl-[acyl-carrier protein] <=> H2O + H+ + (2E)-Decenoyl-[acp] | cytosol | 2.3.1.85, 2.3.1.86, 4.2.1.58 | - | -
decenoyl-[acyl-carrier-protein] delta2-trans-delta3-cis-isomerase | (2E)-Decenoyl-[acp] <=> cis-3-Decenoyl-[acyl-carrier protein] | cytosol | 5.3.3.14 | - | -
(3R)-3-Hydroxybutanoyl-[acyl-carrier-protein] hydro-lyase | D-3-Hydroxydodecanoyl-[acp] <=> (2E)-Dodecenoyl-[acp] + H2O | cytosol | 2.3.1.85, 2.3.1.86, 4.2.1.58 | - | -
Dodecanoyl-[acyl-carrier protein]:malonyl-CoA C-acyltransferase(decarboxylating, oxoacyl- and enoyl-reducing) | NAD + Dodecanoyl-ACP <=> NADH + 2 H+ + (2E)-Dodecenoyl-[acp] | cytosol | 1.3.1.9, 2.3.1.86 | - | -
(3R)-3-Hydroxypalmitoyl-[acyl-carrier-protein] hydro-lyase | HMA <=> (2E)-Tetradecenoyl-[acp] + H2O | cytosol | 2.3.1.85, 2.3.1.86, 4.2.1.59 | - | -
Tetradecanoyl-[acyl-carrier protein]:malonyl-CoA C-acyltransferase(decarboxylating, oxoacyl- and enoyl-reducing) | NAD + Myristoyl-ACP <=> NADH + 2 H+ + (2E)-Tetradecenoyl-[acp] | cytosol | 1.3.1.9, 2.3.1.86 | - | -
(3R)-3-Hydroxypalmitoyl-[acyl-carrier-protein] hydro-lyase | 2 H+ + R-3-hydroxypalmitoyl-acyl-carrierprotein- <=> (2E)-Hexadecenoyl-[acp] + H2O | cytosol | 2.3.1.85, 2.3.1.86, 4.2.1.61 | - | -
Hexadecanoyl-[acyl-carrier protein]:malonyl-CoA C-acyltransferase(decarboxylating, oxoacyl- and enoyl-reducing) | NAD + hexadecanoyl-acp <=> NADH + H+ + (2E)-Hexadecenoyl-[acp] | cytosol | 1.3.1.9, 2.3.1.86 | - | -
Palmitate:CoA ligase (AMP-forming) | Palmitate + ATP + CoA => Palmitoyl-CoA + PPi + AMP + H+ | cytosol | 6.2.1.3 | - | -